Pathway: Metabolic pathways - Curtobacterium aetherium (part 3 of 3)
KEGG pathway cuf01100
Organism: Curtobacterium aetherium (Prokaryotes > Bacteria > Actinomycetota > Curtobacterium)
The steps and any description are KEGG's general ones. This genome's genes are matched to them by orthology.
Only part of this genome's gene assignments is listed here.

[Further reactions]
- Indoleglycerol phosphate <=> L-Tryptophan. L-Serine + Indoleglycerol phosphate <=> L-Tryptophan + D-Glyceraldehyde 3-phosphate + H2O (R02722, EC 4.2.1.20). Catalysed by tryptophan synthase alpha chain: trpA.
- N-Acetylornithine <=> L-Ornithine. N-Acetylornithine + L-Glutamate <=> L-Ornithine + N-Acetyl-L-glutamate (R02282, EC 2.3.1.35). Catalysed by glutamate N-acetyltransferase / amino-acid N-acetyltransferase: argJ.
- D-glycero-beta-D-manno-Heptose 7-phosphate <=> D-glycero-beta-D-manno-Heptose 1,7-bisphosphate. ATP + D-glycero-beta-D-manno-Heptose 7-phosphate <=> ADP + D-glycero-beta-D-manno-Heptose 1,7-bisphosphate (R05646, EC 2.7.1.167). Catalysed by D-beta-D-heptose 7-phosphate kinase / D-beta-D-heptose 1-phosphate adenosyltransferase: rfaE2 (KM842_05445).
- D-glycero-beta-D-manno-Heptose 1-phosphate <=> ADP-D-glycero-beta-D-manno-heptose. ATP + D-glycero-beta-D-manno-Heptose 1-phosphate <=> Diphosphate + ADP-D-glycero-beta-D-manno-heptose (R05644, EC 2.7.7.70). Catalysed by D-beta-D-heptose 7-phosphate kinase / D-beta-D-heptose 1-phosphate adenosyltransferase: rfaE2.
- O-Phospho-L-homoserine <=> L-Threonine. O-Phospho-L-homoserine + H2O <=> L-Threonine + Orthophosphate (R01466, EC 4.2.3.1). Catalysed by threonine synthase: KM842_04250.
- GTP <=> (8S)-3',8-Cyclo-7,8-dihydroguanosine 5'-triphosphate. GTP + S-Adenosyl-L-methionine + Reduced acceptor <=> (8S)-3',8-Cyclo-7,8-dihydroguanosine 5'-triphosphate + 5'-Deoxyadenosine + L-Methionine + Acceptor (R09394, EC 4.1.99.22). Catalysed by GTP 3',8-cyclase: moaA (KM842_00955).
- (8S)-3',8-Cyclo-7,8-dihydroguanosine 5'-triphosphate <=> Precursor Z. (8S)-3',8-Cyclo-7,8-dihydroguanosine 5'-triphosphate + H2O <=> Precursor Z + Diphosphate (R11372, EC 4.6.1.17). Catalysed by cyclic pyranopterin monophosphate synthase: moaC (KM842_09995).
- L-Serine <=> Pyruvate. L-Serine <=> Pyruvate + Ammonia (R00220, EC 4.3.1.19). Catalysed by threonine dehydratase: KM842_09230.
- GlcNAc-pyrophosphoryldecaprenol + dTDP-L-rhamnose <=> Rhamnosyl-N-acetyl-glucosaminyl-decaprenyl diphosphate. dTDP-L-rhamnose + GlcNAc-pyrophosphoryldecaprenol <=> dTDP + Rhamnosyl-N-acetyl-glucosaminyl-decaprenyl diphosphate (R12077, EC 2.4.1.289). Catalysed by N-acetylglucosaminyl-diphospho-decaprenol L-rhamnosyltransferase: KM842_03110.
- D-arabino-Hex-3-ulose 6-phosphate <=> D-Fructose 6-phosphate (R05339, EC 5.3.1.27). Catalysed by 6-phospho-3-hexuloisomerase: hxlB (KM842_14065).
- (R)-2-Methylmalate <=> 2-Methylmaleate. (R)-2-Methylmalate <=> 2-Methylmaleate + H2O (R03896, EC 4.2.1.35). Catalysed by 3-isopropylmalate/(R)-2-methylmalate dehydratase large subunit: leuC; 3-isopropylmalate/(R)-2-methylmalate dehydratase small subunit: leuD.
- 2-Methylmaleate <=> D-erythro-3-Methylmalate. 2-Methylmaleate + H2O <=> D-erythro-3-Methylmalate (R03898, EC 4.2.1.35). Catalysed by 3-isopropylmalate/(R)-2-methylmalate dehydratase large subunit: leuC; 3-isopropylmalate/(R)-2-methylmalate dehydratase small subunit: leuD.
- Prephenate <=> Phenylpyruvate. Prephenate <=> Phenylpyruvate + H2O + CO2 (R01373, EC 4.2.1.51). Catalysed by prephenate dehydratase: pheA (KM842_00990).
- L-Arogenate <=> L-Phenylalanine. L-Arogenate <=> L-Phenylalanine + H2O + CO2 (R00691, EC 4.2.1.51). Catalysed by prephenate dehydratase: pheA.
- O-Acetyl-L-serine + Hydrogen sulfide <=> L-Cysteine. O-Acetyl-L-serine + Hydrogen sulfide <=> L-Cysteine + Acetate (R00897, EC 2.5.1.47). Catalysed by cysteine synthase: cysK (KM842_01765).
- D-Glucose 1-phosphate <=> D-Glucose 6-phosphate (R08639, EC 5.4.2.2). Catalysed by phosphoglucomutase: pgm.
- Hexadecanoic acid <=> Palmitoyl-CoA. ATP + Hexadecanoic acid + CoA <=> AMP + Palmitoyl-CoA + Diphosphate (R01280, EC 6.2.1.3). Catalysed by long-chain-fatty-acid---CoA ligase: KM842_06210, KM842_06835.
- D-Ribose 5-phosphate <=> 5-Phospho-alpha-D-ribose 1-diphosphate. ATP + D-Ribose 5-phosphate <=> AMP + 5-Phospho-alpha-D-ribose 1-diphosphate (R01049, EC 2.7.6.1). Catalysed by ribose-phosphate pyrophosphokinase: KM842_14905.
- D-Ribose 5-phosphate + D-Glyceraldehyde 3-phosphate + L-Glutamine <=> Pyridoxal phosphate. D-Ribose 5-phosphate + D-Glyceraldehyde 3-phosphate + L-Glutamine <=> Pyridoxal phosphate + L-Glutamate + 3 H2O + Orthophosphate (R10089, EC 4.3.3.6). Catalysed by pyridoxal 5'-phosphate synthase pdxS subunit: pdxS (KM842_05320); pyridoxal 5'-phosphate synthase pdxT subunit: pdxT (KM842_05315).
- 2-Oxoadipate <=> Glutaryl-CoA. 2-Oxoadipate + CoA + NAD+ <=> Glutaryl-CoA + CO2 + NADH + H+ (R01933, EC 1.2.1.-). Catalysed by dihydrolipoyl dehydrogenase: lpdA.
- Propanoyl-CoA <=> Propanoyl phosphate. Propanoyl-CoA + Orthophosphate <=> Propanoyl phosphate + CoA (R00921, EC 2.3.1.8). Catalysed by phosphate acetyltransferase: pta.
- L-Glutamate <=> L-Glutamine. L-Glutamine + H2O <=> L-Glutamate + Ammonia (R00256, EC 3.5.1.2, 6.3.5.5). Catalysed by carbamoyl-phosphate synthase large subunit: carB; carbamoyl-phosphate synthase small subunit: carA; phosphoribosylformylglycinamidine synthase subunit PurQ / glutaminase: purQ.
- L-Glutamate <=> D-Glutamate (R00260, EC 5.1.1.3). Catalysed by glutamate racemase: murI (KM842_08695).
- 2-Oxoglutarate <=> L-Glutamate. 2 L-Glutamate + NADP+ <=> L-Glutamine + 2-Oxoglutarate + NADPH + H+ (R00114, EC 1.4.1.13). Catalysed by glutamate synthase (NADPH) large chain: gltB.
- Acetate <=> Acetyl adenylate. ATP + Acetate <=> Diphosphate + Acetyl adenylate (R00316, EC 6.2.1.1). Catalysed by acetyl-CoA synthetase: acs, KM842_12300.
- Acetyl adenylate <=> Acetyl-CoA. Acetyl adenylate + CoA <=> AMP + Acetyl-CoA (R00236, EC 6.2.1.1). Catalysed by acetyl-CoA synthetase: acs, KM842_12300.
- Pyruvate <=> Acetyl-CoA. Pyruvate + CoA + NAD+ <=> Acetyl-CoA + CO2 + NADH + H+ (R00209, EC 1.2.1.104). Catalysed by pyruvate dehydrogenase E1 component: aceE (KM842_06245); dihydrolipoyl dehydrogenase: lpdA; pyruvate dehydrogenase E2 component (dihydrolipoyllysine-residue acetyltransferase): sucB (KM842_05980).
- Pyruvate <=> L-Cysteine. L-Cysteine + H2O <=> Hydrogen sulfide + Pyruvate + Ammonia (R00782, EC 4.4.1.13). Catalysed by cysteine-S-conjugate beta-lyase: KM842_09070.
- L-Cystine <=> Thiocysteine. L-Cystine + H2O <=> Pyruvate + Ammonia + Thiocysteine (R02408, EC 4.4.1.13). Catalysed by cysteine-S-conjugate beta-lyase: KM842_09070.
- D-Alanine <=> D-Alanyl-D-alanine. ATP + 2 D-Alanine <=> ADP + Orthophosphate + D-Alanyl-D-alanine (R01150, EC 6.3.2.4). Catalysed by D-alanine-D-alanine ligase: KM842_03565, KM842_12815.
- Phosphoenolpyruvate <=> Pyruvate. Nucleoside triphosphate + Pyruvate <=> NDP + Phosphoenolpyruvate (R02320, EC 2.7.1.40). Catalysed by pyruvate kinase: pyk.
- 2-Oxoglutarate <=> Succinyl-CoA. 2-Oxoglutarate + CoA + NAD+ <=> Succinyl-CoA + CO2 + NADH + H+ (R08549, EC 1.2.1.105). Catalysed by dihydrolipoyl dehydrogenase: lpdA.
- D-Glutamate <=> D-Glutamine. D-Glutamine + H2O <=> D-Glutamate + Ammonia (R01579, EC 3.5.1.2). Catalysed by phosphoribosylformylglycinamidine synthase subunit PurQ / glutaminase: purQ.
- Itaconate <=> Itaconyl-CoA. ATP + Itaconate + CoA <=> ADP + Orthophosphate + Itaconyl-CoA (R02404, EC 6.2.1.5). Catalysed by succinyl-CoA synthetase alpha subunit: sucD; succinyl-CoA synthetase beta subunit: sucC.
- D-Fructose 6-phosphate <=> D-Fructose 1,6-bisphosphate. Diphosphate + D-Fructose 6-phosphate <=> Orthophosphate + D-Fructose 1,6-bisphosphate (R00764, EC 2.7.1.90). Catalysed by ATP-dependent phosphofructokinase / diphosphate-dependent phosphofructokinase: KM842_12865.
- Guanosine 3'-diphosphate 5'-triphosphate <=> Guanosine 3',5'-bis(diphosphate). Guanosine 3'-diphosphate 5'-triphosphate + H2O <=> Guanosine 3',5'-bis(diphosphate) + Orthophosphate (R03409, EC 3.6.1.11, 3.6.1.40). Catalysed by exopolyphosphatase / guanosine-5'-triphosphate,3'-diphosphate pyrophosphatase: KM842_11750.
- GDP <=> GTP. GTP + Pyruvate <=> GDP + Phosphoenolpyruvate (R00430, EC 2.7.1.40). Catalysed by pyruvate kinase: pyk.
- Guanine <=> GMP. GMP + Diphosphate <=> Guanine + 5-Phospho-alpha-D-ribose 1-diphosphate (R01229, EC 2.4.2.8). Catalysed by hypoxanthine phosphoribosyltransferase: hpt (KM842_12665).
- Xanthine <=> Xanthosine 5'-phosphate. Xanthosine 5'-phosphate + Diphosphate <=> Xanthine + 5-Phospho-alpha-D-ribose 1-diphosphate (R02142, EC 2.4.2.8). Catalysed by hypoxanthine phosphoribosyltransferase: hpt.
- dGTP <=> dGMP. dGTP + H2O <=> dGMP + Diphosphate (R01855, EC 3.6.1.-). Catalysed by XTP/dITP diphosphohydrolase: rdgB (KM842_08685).
- dGTP <=> Deoxyguanosine. dGTP + H2O <=> Deoxyguanosine + Triphosphate (R01856, EC 3.1.5.1). Catalysed by dGTPase: KM842_06350.
- Tetrahydrofolate <=> 10-Formyltetrahydrofolate. 10-Formyltetrahydrofolate + H2O <=> Formate + Tetrahydrofolate (R00944, EC 3.5.1.10). Catalysed by formyltetrahydrofolate deformylase: purU (KM842_15090).
- dATP <=> dADP. dATP + Pyruvate <=> dADP + Phosphoenolpyruvate (R01138, EC 2.7.1.40). Catalysed by pyruvate kinase: pyk.
- IMP <=> Hypoxanthine. IMP + Diphosphate <=> Hypoxanthine + 5-Phospho-alpha-D-ribose 1-diphosphate (R01132, EC 2.4.2.8). Catalysed by hypoxanthine phosphoribosyltransferase: hpt.
- Dimethylallyl diphosphate <=> tRNA containing 6-isopentenyladenosine. Dimethylallyl diphosphate + tRNA adenine <=> Diphosphate + tRNA containing 6-isopentenyladenosine (R01122, EC 2.5.1.75). Catalysed by tRNA dimethylallyltransferase: miaA (KM842_07710).
- alpha-D-Glucose <=> D-Fructose (R00878, EC 5.3.1.5). Catalysed by xylose isomerase: xylA (KM842_11910).
- D-Fructose 1-phosphate <=> Glycerone phosphate. D-Fructose 1-phosphate <=> Glycerone phosphate + D-Glyceraldehyde (R02568, EC 4.1.2.13). Catalysed by fructose-bisphosphate aldolase, class II: fbaA.
- alpha-D-Glucose <=> beta-D-Glucose (R01602, EC 5.1.3.3). Catalysed by aldose 1-epimerase: KM842_07985.
- beta-D-Glucose <=> beta-D-Glucose 6-phosphate. ATP + beta-D-Glucose <=> ADP + beta-D-Glucose 6-phosphate (R01600, EC 2.7.1.2). Catalysed by glucokinase: KM842_05260.
- beta-D-Glucose <=> beta-D-Glucose 6-phosphate. Polyphosphate + beta-D-Glucose <=> Polyphosphate + beta-D-Glucose 6-phosphate (R02187, EC 2.7.1.63). Catalysed by polyphosphate glucokinase: KM842_06045.
- alpha-D-Glucose 6-phosphate <=> alpha-D-Glucose. Protein N(pi)-phospho-L-histidine + D-Glucose <=> Protein histidine + alpha-D-Glucose 6-phosphate (R02738, EC 2.7.1.199). Catalysed by sugar PTS system EIIA component: KM842_11505.
- CDP <=> CMP. ATP + CMP <=> ADP + CDP (R00512, EC 2.7.4.25). Catalysed by CMP/dCMP kinase: cmk (KM842_07630).
- dUDP <=> dUMP. ATP + dUMP <=> ADP + dUDP (R02098, EC 2.7.4.9). Catalysed by dTMP kinase: tmk.
- Uroporphyrinogen I <=> Coproporphyrinogen I. Uroporphyrinogen I <=> Coproporphyrinogen I + 4 CO2 (R04972, EC 4.1.1.37). Catalysed by uroporphyrinogen decarboxylase: hemE.
- Hydroxyproline <=> L-1-Pyrroline-3-hydroxy-5-carboxylate. Hydroxyproline + NAD+ <=> L-1-Pyrroline-3-hydroxy-5-carboxylate + NADH + H+ (R03291, EC 1.5.1.2). Catalysed by pyrroline-5-carboxylate reductase: proC.
- Hydroxyproline <=> L-1-Pyrroline-3-hydroxy-5-carboxylate. Hydroxyproline + NADP+ <=> L-1-Pyrroline-3-hydroxy-5-carboxylate + NADPH + H+ (R03293, EC 1.5.1.2). Catalysed by pyrroline-5-carboxylate reductase: proC.
- alpha-D-Ribose 1-phosphate <=> D-Ribose 5-phosphate (R01057, EC 5.4.2.2). Catalysed by phosphoglucomutase: pgm.
- UMP <=> Uracil. UMP + Diphosphate <=> Uracil + 5-Phospho-alpha-D-ribose 1-diphosphate (R00966, EC 2.4.2.9). Catalysed by uracil phosphoribosyltransferase: upp (KM842_02120); pyrimidine operon attenuation protein / uracil phosphoribosyltransferase: pyrR (KM842_04550).
- Thiamin diphosphate <=> Thiamin monophosphate. Thiamin diphosphate + H2O <=> Thiamin monophosphate + Orthophosphate (R00615, EC 3.6.1.-). Catalysed by ribosome biogenesis GTPase / thiamine phosphate phosphatase: rsgA.
- Links Ubiquinol and Ubiquinone. 2 Ubiquinol + Oxygen + 4 H+ <=> 2 Ubiquinone + 2 H2O + 4 H+ (R11325, EC 7.1.1.7). Catalysed by cytochrome bd ubiquinol oxidase subunit II: cydB (KM842_06535).
- UDP-N-acetylmuramoyl-L-alanyl-D-glutamyl-6-carboxy-L-lysyl-D-alanyl-D-alanine <=> Undecaprenyl-diphospho-N-acetylmuramoyl-L-alanyl-D-glutamyl-meso-2,6-diaminopimeloyl-D-alanyl-D-alanine. UDP-N-acetylmuramoyl-L-alanyl-D-glutamyl-6-carboxy-L-lysyl-D-alanyl-D-alanine + di-trans,poly-cis-Undecaprenyl phosphate <=> UMP + Undecaprenyl-diphospho-N-acetylmuramoyl-L-alanyl-D-glutamyl-meso-2,6-diaminopimeloyl-D-alanyl-D-alanine (R05630, EC 2.7.8.13). Catalysed by phospho-N-acetylmuramoyl-pentapeptide-transferase: mraY (KM842_06760).
- Undecaprenyl-diphospho-N-acetylmuramoyl-L-alanyl-D-glutamyl-meso-2,6-diaminopimeloyl-D-alanyl-D-alanine <=> Undecaprenyl-diphospho-N-acetylmuramoyl-(N-acetylglucosamine)-L-alanyl-D-glutamyl-meso-2,6-diaminopimeloyl-D-alanyl-D-alanine. Undecaprenyl-diphospho-N-acetylmuramoyl-L-alanyl-D-glutamyl-meso-2,6-diaminopimeloyl-D-alanyl-D-alanine + UDP-N-acetyl-alpha-D-glucosamine <=> Undecaprenyl-diphospho-N-acetylmuramoyl-(N-acetylglucosamine)-L-alanyl-D-glutamyl-meso-2,6-diaminopimeloyl-D-alanyl-D-alanine + UDP (R05032, EC 2.4.1.227). Catalysed by UDP-N-acetylglucosamine--N-acetylmuramyl-(pentapeptide) pyrophosphoryl-undecaprenol N-acetylglucosamine transferase: murG (KM842_06745).
- UDP-glucose <=> alpha,alpha'-Trehalose 6-phosphate. UDP-glucose + alpha-D-Glucose 6-phosphate <=> UDP + alpha,alpha'-Trehalose 6-phosphate (R02737, EC 2.4.1.15). Catalysed by trehalose 6-phosphate synthase: otsA (KM842_03375).
- alpha,alpha'-Trehalose 6-phosphate <=> alpha,alpha-Trehalose. alpha,alpha'-Trehalose 6-phosphate + H2O <=> alpha,alpha-Trehalose + Orthophosphate (R02778, EC 3.1.3.12). Catalysed by trehalose 6-phosphate phosphatase: otsB (KM842_03380).
- L-Arabinose <=> L-Ribulose (R01761, EC 5.3.1.4). Catalysed by L-arabinose isomerase: araA (KM842_01420).
- Nicotinate D-ribonucleotide <=> Nicotinate. Nicotinate D-ribonucleotide + Diphosphate + ADP + Orthophosphate <=> Nicotinate + 5-Phospho-alpha-D-ribose 1-diphosphate + ATP + H2O + H+ (R01724, EC 6.3.4.21). Catalysed by nicotinate phosphoribosyltransferase: KM842_08700.
- Nicotinate D-ribonucleotide <=> Deamino-NAD+. Deamino-NAD+ + H2O <=> AMP + Nicotinate D-ribonucleotide (R03004, EC 3.6.1.22). Catalysed by NAD+ diphosphatase: nudC (KM842_08800).
- dGDP <=> dGTP. dGTP + Pyruvate <=> dGDP + Phosphoenolpyruvate (R01858, EC 2.7.1.40). Catalysed by pyruvate kinase: pyk.
- dGDP <=> dGMP. ATP + dGMP <=> ADP + dGDP (R02090, EC 2.7.4.8). Catalysed by guanylate kinase: gmk.
- dCDP <=> dCMP. ATP + dCMP <=> ADP + dCDP (R01665, EC 2.7.4.25). Catalysed by CMP/dCMP kinase: cmk.
- L-Alanine <=> Pyruvate. L-Alanine + NAD+ + H2O <=> Pyruvate + Ammonia + NADH + H+ (R00396, EC 1.4.1.1). Catalysed by alanine dehydrogenase: ald (KM842_01625).
- L-Alanine <=> D-Alanine (R00401, EC 5.1.1.1). Catalysed by alanine racemase: alr (KM842_14685), alr (KM842_14690).
- Indole <=> L-Tryptophan. L-Serine + Indole <=> L-Tryptophan + H2O (R00674, EC 4.2.1.20). Catalysed by tryptophan synthase alpha chain: trpA.
- O-Phospho-L-serine <=> L-Cysteine. O-Phospho-L-serine + Hydrogen sulfide <=> L-Cysteine + Orthophosphate (R07274, EC 2.5.1.47). Catalysed by cysteine synthase: cysK.
- ADP-glucose <=> alpha-Maltose 1-phosphate. ADP-glucose + D-Glucose 1-phosphate <=> ADP + alpha-Maltose 1-phosphate (R11530, EC 2.4.1.342). Catalysed by alpha-maltose-1-phosphate synthase: glgA (KM842_04905).
- Starch <=> Dextrin. Starch <=> Dextrin + Maltose (R02112, EC 3.2.1.133). Catalysed by cyclomaltodextrinase / maltogenic alpha-amylase / neopullulanase: KM842_01385.
- Cyclomaltodextrin <=> Maltodextrin. Cyclomaltodextrin + H2O <=> Maltodextrin (R03122, EC 3.2.1.54). Catalysed by cyclomaltodextrinase / maltogenic alpha-amylase / neopullulanase: KM842_01385.
- Maltodextrin <=> Maltose. Maltodextrin + H2O <=> Maltose (R11262, EC 3.2.1.133). Catalysed by cyclomaltodextrinase / maltogenic alpha-amylase / neopullulanase: KM842_01385.
- 5-Oxoproline <=> L-Glutamate. ATP + 5-Oxoproline + 2 H2O <=> ADP + Orthophosphate + L-Glutamate (R00251, EC 3.5.2.9). Catalysed by 5-oxoprolinase (ATP-hydrolysing) subunit A: KM842_00390.
- Propanoate <=> Propanoyl-CoA. ATP + Propanoate + CoA <=> AMP + Diphosphate + Propanoyl-CoA (R00925, EC 6.2.1.1). Catalysed by acetyl-CoA synthetase: acs, KM842_12300.
- D-Tagatose 6-phosphate <=> D-Tagatose 1,6-bisphosphate. D-Tagatose 6-phosphate + ATP <=> D-Tagatose 1,6-bisphosphate + ADP (R03236, EC 2.7.1.11). Catalysed by ATP-dependent phosphofructokinase / diphosphate-dependent phosphofructokinase: KM842_12865.
- Glycerone <=> Glycerone phosphate. Phosphoenolpyruvate + Glycerone <=> Pyruvate + Glycerone phosphate (R01012, EC 2.7.1.121). Catalysed by phosphoenolpyruvate---glycerone phosphotransferase subunit DhaK: dhaK (KM842_05195); phosphoenolpyruvate---glycerone phosphotransferase subunit DhaL: dhaL (KM842_05190); phosphoenolpyruvate---glycerone phosphotransferase subunit DhaM: dhaM (KM842_05185).
- D-Galactose <=> D-Tagatose (R13545, EC 5.3.1.4). Catalysed by L-arabinose isomerase: araA.
- Arabinan <=> L-Arabinose. Arabinan + H2O <=> Arabinan + L-Arabinose (R01762, EC 3.2.1.55). Catalysed by alpha-L-arabinofuranosidase: KM842_01330.
- Lactose <=> alpha-D-Glucose + D-Galactose. Lactose + H2O <=> alpha-D-Glucose + D-Galactose (R01678, EC 3.2.1.23). Catalysed by beta-galactosidase: KM842_11185.
- sn-Glycerol 3-phosphate <=> Glycerol. ATP + Glycerol <=> ADP + sn-Glycerol 3-phosphate (R00847, EC 2.7.1.30). Catalysed by glycerol kinase: glpK (KM842_05205).
- N-Acetyl-D-glucosamine 6-phosphate <=> D-Glucosamine 6-phosphate. N-Acetyl-D-glucosamine 6-phosphate + H2O <=> D-Glucosamine 6-phosphate + Acetate (R02059, EC 3.5.1.25). Catalysed by N-acetylglucosamine-6-phosphate deacetylase: nagA (KM842_15080).
- CDP-diacylglycerol <=> Phosphatidylglycerophosphate. CDP-diacylglycerol + sn-Glycerol 3-phosphate <=> CMP + Phosphatidylglycerophosphate (R01801, EC 2.7.8.5). Catalysed by CDP-diacylglycerol---glycerol-3-phosphate 3-phosphatidyltransferase: pgsA (KM842_07745).
- Cardiolipin <=> Phosphatidylglycerol. 2 Phosphatidylglycerol <=> Cardiolipin + Glycerol (R07390, EC 2.7.8.-). Catalysed by cardiolipin synthase A/B: cls (KM842_02355).
- D-Glucose 6-phosphate <=> D-Glucose. ATP + D-Glucose <=> ADP + D-Glucose 6-phosphate (R00299, EC 2.7.1.2). Catalysed by glucokinase: KM842_05260.
- Lactosylceramide <=> Glucosylceramide. Lactosylceramide + H2O <=> Glucosylceramide + D-Galactose (R03355, EC 3.2.1.23). Catalysed by beta-galactosidase: KM842_11185.
- Cys-Gly <=> Glycine + L-Cysteine. Cys-Gly + H2O <=> L-Cysteine + Glycine (R00899, EC 3.4.11.2). Catalysed by aminopeptidase N: pepN (KM842_08385).
- R-S-Cysteinylglycine <=> S-Substituted L-cysteine. R-S-Cysteinylglycine + H2O <=> S-Substituted L-cysteine + Glycine (R04951, EC 3.4.11.2). Catalysed by aminopeptidase N: pepN.
- Peptide <=> L-Proline. Peptide + H2O <=> L-Proline + Peptide (R00135, EC 3.4.11.5). Catalysed by proline iminopeptidase: pip (KM842_10745).
- ITP <=> IMP. ITP + H2O <=> IMP + Diphosphate (R00720, EC 3.6.1.66). Catalysed by XTP/dITP diphosphohydrolase: rdgB.
- ITP <=> IDP. ATP + IDP <=> ADP + ITP (R00722, EC 2.7.4.6). Catalysed by nucleoside-diphosphate kinase: ndk.
- Ethanol <=> Acetaldehyde. Ethanol + NADP+ <=> Acetaldehyde + NADPH + H+ (R00746, EC 1.1.1.2). Catalysed by alcohol dehydrogenase (NADP+): KM842_11385.
- D-Xylose <=> D-Xylulose (R01432, EC 5.3.1.5). Catalysed by xylose isomerase: xylA.
- Nicotinamide D-ribonucleotide <=> NAD+. NAD+ + H2O <=> AMP + Nicotinamide D-ribonucleotide (R00103, EC 3.6.1.22). Catalysed by NAD+ diphosphatase: nudC.
- Nicotinamide D-ribonucleotide <=> NAD+. ATP + Nicotinamide D-ribonucleotide <=> Diphosphate + NAD+ (R00137, EC 2.7.7.18). Catalysed by nicotinate-nucleotide adenylyltransferase: nadD.
- Nicotinamide D-ribonucleotide <=> Nicotinamide. Nicotinamide D-ribonucleotide + Diphosphate <=> Nicotinamide + 5-Phospho-alpha-D-ribose 1-diphosphate (R01271, EC 2.4.2.12). Catalysed by nicotinamide phosphoribosyltransferase: KM842_14900.
- 2-Deoxy-D-ribose 5-phosphate <=> D-Glyceraldehyde 3-phosphate. 2-Deoxy-D-ribose 5-phosphate <=> D-Glyceraldehyde 3-phosphate + Acetaldehyde (R01066, EC 4.1.2.4). Catalysed by deoxyribose-phosphate aldolase: deoC (KM842_05255).
- UDPMurNAc(oyl-L-Ala-D-gamma-Glu-L-Lys-D-Ala-D-Ala) <=> MurAc(oyl-L-Ala-D-gamma-Glu-L-Lys-D-Ala-D-Ala)-diphospho-undecaprenol. UDPMurNAc(oyl-L-Ala-D-gamma-Glu-L-Lys-D-Ala-D-Ala) + di-trans,poly-cis-Undecaprenyl phosphate <=> UMP + MurAc(oyl-L-Ala-D-gamma-Glu-L-Lys-D-Ala-D-Ala)-diphospho-undecaprenol (R05629, EC 2.7.8.13). Catalysed by phospho-N-acetylmuramoyl-pentapeptide-transferase: mraY.
- MurAc(oyl-L-Ala-D-gamma-Glu-L-Lys-D-Ala-D-Ala)-diphospho-undecaprenol <=> Undecaprenyl-diphospho-N-acetylmuramoyl-(N-acetylglucosamine)-L-alanyl-gamma-D-glutamyl-L-lysyl-D-alanyl-D-alanine. MurAc(oyl-L-Ala-D-gamma-Glu-L-Lys-D-Ala-D-Ala)-diphospho-undecaprenol + UDP-N-acetyl-alpha-D-glucosamine <=> Undecaprenyl-diphospho-N-acetylmuramoyl-(N-acetylglucosamine)-L-alanyl-gamma-D-glutamyl-L-lysyl-D-alanyl-D-alanine + UDP (R05662, EC 2.4.1.227). Catalysed by UDP-N-acetylglucosamine--N-acetylmuramyl-(pentapeptide) pyrophosphoryl-undecaprenol N-acetylglucosamine transferase: murG.
- XTP <=> Xanthosine 5'-phosphate. XTP + H2O <=> Xanthosine 5'-phosphate + Diphosphate (R02720, EC 3.6.1.66). Catalysed by XTP/dITP diphosphohydrolase: rdgB.
- Pantetheine <=> Pantetheine 4'-phosphate. ATP + Pantetheine <=> ADP + Pantetheine 4'-phosphate (R02971, EC 2.7.1.33). Catalysed by type I pantothenate kinase: coaA.
- UDP-N-acetylmuramoyl-L-alanine <=> UDP-N-acetylmuramate. ATP + UDP-N-acetylmuramate + L-Alanine <=> ADP + Orthophosphate + UDP-N-acetylmuramoyl-L-alanine (R03193, EC 6.3.2.8). Catalysed by UDP-N-acetylmuramate--alanine ligase: murC (KM842_06740).
- Carbamate <=> Carbamoyl phosphate. ATP + Carbamate <=> ADP + Carbamoyl phosphate (R01395, EC 6.3.5.5). Catalysed by carbamoyl-phosphate synthase large subunit: carB; carbamoyl-phosphate synthase small subunit: carA.
- D-Allose 6-phosphate <=> D-Allulose 6-phosphate (R09030, EC 5.3.1.6). Catalysed by ribose 5-phosphate isomerase B: KM842_01560, KM842_08365.
- Glutaminyl-tRNA <=> L-Glutamyl-tRNA(Gln). Glutaminyl-tRNA + L-Glutamate + Orthophosphate + ADP <=> L-Glutamyl-tRNA(Gln) + L-Glutamine + ATP + H2O (R03905, EC 6.3.5.7). Catalysed by aspartyl-tRNA(Asn)/glutamyl-tRNA(Gln) amidotransferase subunit A: gatA (KM842_08645); aspartyl-tRNA(Asn)/glutamyl-tRNA(Gln) amidotransferase subunit B: gatB (KM842_08640); aspartyl-tRNA(Asn)/glutamyl-tRNA(Gln) amidotransferase subunit C: gatC (KM842_08650).
- L-Selenocystathionine <=> Selenohomocysteine. L-Selenocystathionine + H2O <=> Selenohomocysteine + Ammonia + Pyruvate (R04941, EC 4.4.1.13). Catalysed by cysteine-S-conjugate beta-lyase: KM842_09070.
- L-Selenomethionine <=> Selenomethionyl-tRNA(Met). ATP + L-Selenomethionine + tRNA(Met) <=> AMP + Diphosphate + Selenomethionyl-tRNA(Met) (R04773, EC 6.1.1.10). Catalysed by methionyl-tRNA synthetase: metG (KM842_00865).

[Other genes on the map]
- atpB (KM842_04295): F-type H+-transporting ATPase subunit a [K02108]
- KM842_04305: F0F1 ATP synthase subunit B [K02109]
- atpE (KM842_04300): F-type H+-transporting ATPase subunit c [K02110]
- atpA (KM842_04315): F-type H+/Na+-transporting ATPase subunit alpha [K02111; EC 7.1.2.2, 7.2.2.1]
- atpD (KM842_04325): F-type H+/Na+-transporting ATPase subunit beta [K02112; EC 7.1.2.2, 7.2.2.1]
- KM842_04330: F0F1 ATP synthase subunit epsilon [K02114]
- ctaD (KM842_06590): cytochrome c oxidase subunit I [K02274; EC 7.1.1.9]
- coxB (KM842_06595): cytochrome c oxidase subunit II [K02275; EC 7.1.1.9]
- nagB (KM842_15050): glucosamine-6-phosphate deaminase [K02564; EC 3.5.99.6]

[Modules complete in this genome]
- Valine/isoleucine biosynthesis, pyruvate => valine / 2-oxobutanoate => isoleucine (M00019)
- Cysteine biosynthesis, serine => cysteine (M00021)
- Shikimate pathway, phosphoenolpyruvate + erythrose-4P => chorismate (M00022)
- Histidine biosynthesis, PRPP => histidine (M00026)
- De novo purine biosynthesis, PRPP + glutamine => IMP (M00048)
- Adenine ribonucleotide biosynthesis, IMP => ADP,ATP (M00049)
- Deoxyribonucleotide biosynthesis, ADP/GDP/CDP/UDP => dATP/dGTP/dCTP/dUTP (M00053)
- beta-Oxidation, acyl-CoA synthesis (M00086)
- Formaldehyde assimilation, ribulose monophosphate pathway (M00345)
- Succinate dehydrogenase, prokaryotes (M00149)
- Citrate cycle, first carbon oxidation, oxaloacetate => 2-oxoglutarate (M00010)
- Citrate cycle, second carbon oxidation, 2-oxoglutarate => oxaloacetate (M00011)
- Glycolysis, core module involving three-carbon compounds (M00002)
- PRPP biosynthesis, ribose-5P => PRPP (M00005)
- Glycolysis (Embden-Meyerhof pathway), glucose => pyruvate (M00001)
- Pentose phosphate pathway, non-oxidative phase, fructose-6P => ribose-5P (M00007)
- Proline biosynthesis, glutamate => proline (M00015)
- Lysine biosynthesis, succinyl-DAP pathway, aspartate => lysine (M00016)
- Coenzyme A biosynthesis, pantothenate => CoA (M00120)
- C5 isoprenoid biosynthesis, non-mevalonate pathway (M00096)
- Cytochrome c oxidase, prokaryotes (M00155)
- UDP-Glc biosynthesis, Glc => UDP-Glc (M00549)
- Glycine cleavage system (M00621)
- Galactose degradation, Leloir pathway, galactose => alpha-D-glucose-1P (M00632)
- UDP-Gal biosynthesis, Gal => UDP-Gal (M00554)
- Isoleucine biosynthesis, threonine => 2-oxobutanoate => isoleucine (M00570)
- F-type ATPase, prokaryotes and chloroplasts (M00157)
- Phosphate acetyltransferase-acetate kinase pathway, acetyl-CoA => acetate (M00579)
- Leucine biosynthesis, 2-oxoisovalerate => 2-oxoisocaproate (M00432)
- Pyruvate oxidation, pyruvate => acetyl-CoA (M00307)
- dTDP-L-Rha biosynthesis, Glc-1P => dTDP-L-Rha (M00793)
- Lipoic acid biosynthesis, plants and bacteria, octanoyl-ACP => dihydrolipoyl-E2/H (M00881)
- Pyrimidine deoxyribonucleotide biosynthesis, UDP => dTTP (M00938)
- UDP-GlcNAc biosynthesis, prokaryotes, Fru-6P => UDP-GlcNAc (M00909)
- Pyridoxal phosphate biosynthesis, R5P + glyceraldehyde-3P + glutamine => pyridoxal-P (M00916)
- Thiamine salvage pathway, HMP/HET => TMP (M00899)
- UDP-MurNAc biosynthesis, Fru-6P => UDP-MurNAc (M00995)
- Ornithine-ammonia cycle (M00978)
- GDP-Man biosynthesis, Fru-6P => GDP-Man (M01000)
